Fatty acid synthesis in Streptococcus anginosus 1_2_62CV
Subsystem of AGORA 1.03 Streptococcus anginosus 1_2_62CV, a genome-scale metabolic model of Streptococcus anginosus 1_2_62CV. It holds 81 reactions and 7 genes.

1. 3-oxoacyl-[acyl-carrier-protein] synthase (n-C10:0) (3OAS100), EC 2.3.1.86
   H+ + Malonyl-[acyl-carrier protein] + Octanoyl-ACP (n-C8:0ACP) -> 3-Oxodecanoyl-[acyl-carrier protein] + acyl carrier protein + CO2  (cytosol)
   Genes: 742820.3.peg.1141 and 742820.3.peg.1146

2. 3-oxoacyl-[acyl-carrier-protein] reductase (n-C10:0) (3OAR100), EC 1.1.1.100, 2.3.1.-, 2.3.1.85
   3-Oxodecanoyl-[acyl-carrier protein] + H+ + NADPH <-> (R)-3-Hydroxydecanoyl-[acyl-carrier protein] + NADP+  (cytosol)
   Genes: 742820.3.peg.1142 or 742820.3.peg.493 or 742820.3.peg.907

3. 3-hydroxyacyl-[acyl-carrier-protein] dehydratase (n-C10:0) (3HAD100), EC 2.3.1.-, 2.3.1.85, 2.3.1.86
   (R)-3-Hydroxydecanoyl-[acyl-carrier protein] -> H2O + trans-Dec-2-enoyl-[acyl-carrier protein]  (cytosol)
   Genes: 742820.3.peg.1139

4. acyl-[acyl-carrier-protein] synthetase  (n-C12:0) (AACPS7), EC 6.2.1.
   acyl carrier protein + ATP + laurate -> AMP + Dodecanoyl-ACP (n-C12:0ACP) + Diphosphate  (cytosol)

5. 3-oxoacyl-[acyl-carrier-protein] synthase (n-C14:0) (3OAS140), EC 2.3.1.86
   Dodecanoyl-ACP (n-C12:0ACP) + H+ + Malonyl-[acyl-carrier protein] -> 3-Oxotetradecanoyl-[acyl-carrier protein] + acyl carrier protein + CO2  (cytosol)
   Genes: 742820.3.peg.1141 and 742820.3.peg.1146

6. 3-oxoacyl-[acyl-carrier-protein] reductase (n-C14:0) (3OAR140), EC 1.1.1.100, 2.3.1.-, 2.3.1.85
   3-Oxotetradecanoyl-[acyl-carrier protein] + H+ + NADPH <-> (R)-3-Hydroxytetradecanoyl-[acyl-carrier protein] + NADP+  (cytosol)
   Genes: 742820.3.peg.1142 or 742820.3.peg.493 or 742820.3.peg.907

7. 3-hydroxyacyl-[acyl-carrier-protein] dehydratase (n-C14:0) (3HAD140), EC 2.3.1.-, 2.3.1.85, 2.3.1.86
   (R)-3-Hydroxytetradecanoyl-[acyl-carrier protein] -> H2O + trans-Tetradec-2-enoyl-[acyl-carrier protein]  (cytosol)
   Genes: 742820.3.peg.1139

8. 10-methyl-undecanoyl-ACPmalonyl-[acyl-carrier-protein] C-acyltransferase (decarboxylating) (3OAS10M11)
   10-methyl-undecanoyl-ACP + H+ + Malonyl-[acyl-carrier protein] -> 12-methyl-3-oxo-tridecanoyl-ACP + acyl carrier protein + CO2  (cytosol)
   Genes: 742820.3.peg.1141 and 742820.3.peg.1146

9. 12-methyl-3-oxo-tridecanoyl-ACPNADP+ oxidoreductase (3OAR12M13)
   12-methyl-3-oxo-tridecanoyl-ACP + H+ + NADPH <-> 12-methyl-3-hydroxy-tridecanoyl-ACP + NADP+  (cytosol)
   Genes: 742820.3.peg.1142 or 742820.3.peg.493 or 742820.3.peg.907

10. 12-methyl-3-hydroxy-tridecanoyl-ACP hydro-lyase (3HAD12M13)
   12-methyl-3-hydroxy-tridecanoyl-ACP -> 12-methyl-trans-tridec-2-enoyl-ACP + H2O  (cytosol)
   Genes: 742820.3.peg.1139

11. 10-methyl-dodecanoyl-ACPmalonyl-[acyl-carrier-protein] C-acyltransferase (decarboxylating) (3OAS10M12)
   10-methyl-dodecanoyl-ACP + H+ + Malonyl-[acyl-carrier protein] -> 12-methyl-3-oxo-tetra-decanoyl-ACP + acyl carrier protein + CO2  (cytosol)
   Genes: 742820.3.peg.1141 and 742820.3.peg.1146

12. 12-methyl-3-oxo-tetra-decanoyl-ACPNADP+ oxidoreductase (3OAR12M14)
   12-methyl-3-oxo-tetra-decanoyl-ACP + H+ + NADPH <-> 12-methyl-3-hydroxy-tetra-decanoyl-ACP + NADP+  (cytosol)
   Genes: 742820.3.peg.1142 or 742820.3.peg.493 or 742820.3.peg.907

13. 12-methyl-3-hydroxy-tetra-decanoyl-ACP hydro-lyase (3HAD12M14)
   12-methyl-3-hydroxy-tetra-decanoyl-ACP -> 12-methyl-trans-tetra-dec-2-enoyl-ACP + H2O  (cytosol)
   Genes: 742820.3.peg.1139

14. 11-methyl-dodecanoyl-ACPmalonyl-[acyl-carrier-protein] C-acyltransferase (decarboxylating) (3OAS11M12)
   11-methyl-dodecanoyl-ACP + H+ + Malonyl-[acyl-carrier protein] -> 13-methyl-3-oxo-tetra-decanoyl-ACP + acyl carrier protein + CO2  (cytosol)
   Genes: 742820.3.peg.1141 and 742820.3.peg.1146

15. 13-methyl-3-oxo-tetra-decanoyl-ACPNADP+ oxidoreductase (3OAR13M14)
   13-methyl-3-oxo-tetra-decanoyl-ACP + H+ + NADPH <-> 13-methyl-3-hydroxy-tetra-decanoyl-ACP + NADP+  (cytosol)
   Genes: 742820.3.peg.1142 or 742820.3.peg.493 or 742820.3.peg.907

16. 13-methyl-3-hydroxy-tetra-decanoyl-ACP hydro-lyase (3HAD13M14)
   13-methyl-3-hydroxy-tetra-decanoyl-ACP -> 13-methyl-trans-tetra-dec-2-enoyl-ACP + H2O  (cytosol)
   Genes: 742820.3.peg.1139

17. 3-oxoacyl-[acyl-carrier-protein] synthase (n-C12:0) (3OAS120), EC 2.3.1.86
   Decanoyl-ACP (n-C10:0ACP) + H+ + Malonyl-[acyl-carrier protein] -> 3-Oxododecanoyl-[acyl-carrier protein] + acyl carrier protein + CO2  (cytosol)
   Genes: 742820.3.peg.1141 and 742820.3.peg.1146

18. 3-oxoacyl-[acyl-carrier-protein] reductase (n-C12:0) (3OAR120), EC 1.1.1.100, 2.3.1.-, 2.3.1.85
   3-Oxododecanoyl-[acyl-carrier protein] + H+ + NADPH <-> (R)-3-Hydroxydodecanoyl-[acyl-carrier protein] + NADP+  (cytosol)
   Genes: 742820.3.peg.1142 or 742820.3.peg.493 or 742820.3.peg.907

19. 3-hydroxyacyl-[acyl-carrier-protein] dehydratase (n-C12:0) (3HAD120), EC 2.3.1.-, 2.3.1.85, 2.3.1.86
   (R)-3-Hydroxydodecanoyl-[acyl-carrier protein] -> H2O + trans-Dodec-2-enoyl-[acyl-carrier protein]  (cytosol)
   Genes: 742820.3.peg.1139

20. 12-methyl-tridecanoyl-ACPmalonyl-[acyl-carrier-protein] C-acyltransferase (decarboxylating) (3OAS12M13)
   12-methyl-tridecanoyl-ACP + H+ + Malonyl-[acyl-carrier protein] -> 14-methyl-3-oxo-pentadecanoyl-ACP + acyl carrier protein + CO2  (cytosol)
   Genes: 742820.3.peg.1141 and 742820.3.peg.1146

21. 14-methyl-3-oxo-pentadecanoyl-ACPNADP+ oxidoreductase (3OAR14M15)
   14-methyl-3-oxo-pentadecanoyl-ACP + H+ + NADPH <-> 14-methyl-3-hydroxy-pentadecanoyl-ACP + NADP+  (cytosol)
   Genes: 742820.3.peg.1142 or 742820.3.peg.493 or 742820.3.peg.907

22. 14-methyl-3-hydroxy-pentadecanoyl-ACP hydro-lyase (3HAD14M15)
   14-methyl-3-hydroxy-pentadecanoyl-ACP -> 14-methyl-trans-pentadec-2-enoyl-ACP + H2O  (cytosol)
   Genes: 742820.3.peg.1139

23. 12-methyl-tetra-decanoyl-ACPmalonyl-[acyl-carrier-protein] C-acyltransferase (decarboxylating) (3OAS12M14)
   12-methyl-tetra-decanoyl-ACP + H+ + Malonyl-[acyl-carrier protein] -> 14-methyl-3-oxo-hexa-decanoyl-ACP + acyl carrier protein + CO2  (cytosol)
   Genes: 742820.3.peg.1141 and 742820.3.peg.1146

24. 14-methyl-3-oxo-hexa-decanoyl-ACPNADP+ oxidoreductase (3OAR14M16)
   14-methyl-3-oxo-hexa-decanoyl-ACP + H+ + NADPH <-> 14-methyl-3-hydroxy-hexa-decanoyl-ACP + NADP+  (cytosol)
   Genes: 742820.3.peg.1142 or 742820.3.peg.493 or 742820.3.peg.907

25. 14-methyl-3-hydroxy-hexa-decanoyl-ACP hydro-lyase (3HAD14M16)
   14-methyl-3-hydroxy-hexa-decanoyl-ACP -> 14-methyl-trans-hexa-dec-2-enoyl-ACP + H2O  (cytosol)
   Genes: 742820.3.peg.1139

26. 13-methyl-tetra-decanoyl-ACPmalonyl-[acyl-carrier-protein] C-acyltransferase (decarboxylating) (3OAS13M14)
   13-methyl-tetra-decanoyl-ACP + H+ + Malonyl-[acyl-carrier protein] -> 15-methyl-3-oxo-hexa-decanoyl-ACP + acyl carrier protein + CO2  (cytosol)
   Genes: 742820.3.peg.1141 and 742820.3.peg.1146

27. 15-methyl-3-oxo-hexa-decanoyl-ACPNADP+ oxidoreductase (3OAR15M16)
   15-methyl-3-oxo-hexa-decanoyl-ACP + H+ + NADPH <-> 15-methyl-3-hydroxy-hexa-decanoyl-ACP + NADP+  (cytosol)
   Genes: 742820.3.peg.1142 or 742820.3.peg.493 or 742820.3.peg.907

28. 15-methyl-3-hydroxy-hexa-decanoyl-ACP hydro-lyase (3HAD15M16)
   15-methyl-3-hydroxy-hexa-decanoyl-ACP -> 15-methyl-trans-hexa-dec-2-enoyl-ACP + H2O  (cytosol)
   Genes: 742820.3.peg.1139

29. 3-oxoacyl-[acyl-carrier-protein] synthase (n-C16:0) (3OAS160), EC 2.3.1.86
   H+ + Malonyl-[acyl-carrier protein] + Myristoyl-ACP (n-C14:0ACP) -> 3-Oxohexadecanoyl-[acyl-carrier protein] + acyl carrier protein + CO2  (cytosol)
   Genes: 742820.3.peg.1141 and 742820.3.peg.1146

30. 3-oxoacyl-[acyl-carrier-protein] reductase (n-C16:0) (3OAR160), EC 1.1.1.100, 2.3.1.-, 2.3.1.85
   3-Oxohexadecanoyl-[acyl-carrier protein] + H+ + NADPH <-> R-3-hydroxypalmitoyl-[acyl-carrier protein] + NADP+  (cytosol)
   Genes: 742820.3.peg.1142 or 742820.3.peg.493 or 742820.3.peg.907

31. 3-hydroxyacyl-[acyl-carrier-protein] dehydratase (n-C16:0) (3HAD160), EC 2.3.1.-, 2.3.1.85, 2.3.1.86
   R-3-hydroxypalmitoyl-[acyl-carrier protein] -> H2O + trans-Hexadec-2-enoyl-[acyl-carrier protein]  (cytosol)
   Genes: 742820.3.peg.1139

32. 3-oxoacyl-[acyl-carrier-protein] synthase (n-C18:0) (3OAS180), EC 2.3.1.41
   H+ + Malonyl-[acyl-carrier protein] + Palmitoyl-ACP (n-C16:0ACP) -> 3-Oxooctadecanoyl-[acyl-carrier protein] + acyl carrier protein + CO2  (cytosol)
   Genes: 742820.3.peg.1141 and 742820.3.peg.1146

33. 3-oxoacyl-[acyl-carrier-protein] reductase (n-C18:0) (3OAR180), EC 1.1.1.100
   3-Oxooctadecanoyl-[acyl-carrier protein] + H+ + NADPH <-> (R)-3-Hydroxyoctadecanoyl-[acyl-carrier protein] + NADP+  (cytosol)
   Genes: 742820.3.peg.1142 or 742820.3.peg.493 or 742820.3.peg.907

34. 3-hydroxyacyl-[acyl-carrier-protein] dehydratase (n-C18:0) (3HAD180), EC 2.3.1.-, 4.2.1.-, 4.2.1.61
   (R)-3-Hydroxyoctadecanoyl-[acyl-carrier protein] -> H2O + trans-octadec-2-enoyl-[acyl-carrier protein]  (cytosol)
   Genes: 742820.3.peg.1139

35. 2-methylpropionyl-ACPmalonyl-[acyl-carrier-protein] C-acyltransferase (decarboxylating) (3OAS2M3)
   2-methylpropionyl-ACP,isobutyryl-ACP + H+ + Malonyl-[acyl-carrier protein] -> 4-methyl-3-oxo-pentanoyl-ACP + acyl carrier protein + CO2  (cytosol)
   Genes: 742820.3.peg.1141 and 742820.3.peg.1146

36. 4-methyl-3-oxo-pentanoyl-ACPNADP+ oxidoreductase (3OAR4M5)
   4-methyl-3-oxo-pentanoyl-ACP + H+ + NADPH <-> 4-methyl-3-hydroxy-pentanoyl-ACP + NADP+  (cytosol)
   Genes: 742820.3.peg.1142 or 742820.3.peg.493 or 742820.3.peg.907

37. 4-methyl-3-hydroxy-pentanoyl-ACP hydro-lyase (3HAD4M5)
   4-methyl-3-hydroxy-pentanoyl-ACP -> 4-methyl-trans-pent-2-enoyl-ACP + H2O  (cytosol)
   Genes: 742820.3.peg.1139

38. 3-methylbutanoyl-ACPmalonyl-[acyl-carrier-protein] C-acyltransferase (decarboxylating) (3OAS3M4)
   3-methylbutanoyl-ACP,isovaleryl-ACP + H+ + Malonyl-[acyl-carrier protein] -> 5-methyl-3-oxo-hexanoyl-ACP + acyl carrier protein + CO2  (cytosol)
   Genes: 742820.3.peg.1141 and 742820.3.peg.1146

39. 5-methyl-3-oxo-hexanoyl-ACPNADP+ oxidoreductase (3OAR5M6)
   5-methyl-3-oxo-hexanoyl-ACP + H+ + NADPH <-> 5-methyl-3-hydroxy-hexanoyl-ACP + NADP+  (cytosol)
   Genes: 742820.3.peg.1142 or 742820.3.peg.493 or 742820.3.peg.907

40. 5-methyl-3-hydroxy-hexanoyl-ACP hydro-lyase (3HAD5M6)
   5-methyl-3-hydroxy-hexanoyl-ACP -> 5-methyl-trans-hex-2-enoyl-ACP + H2O  (cytosol)
   Genes: 742820.3.peg.1139

41. 4-methyl-3-oxo-hexanoyl-ACPmalonyl-[acyl-carrier-protein] C-acyltransferase (decarboxylating) (3OAS4M3O6)
   2-methylbutanoyl-ACP,2-methylbutyryl-ACP + H+ + Malonyl-[acyl-carrier protein] -> 4-methyl-3-oxo-hexanoyl-ACP + acyl carrier protein + CO2  (cytosol)
   Genes: 742820.3.peg.1141 and 742820.3.peg.1146

42. 4-methyl-3-oxo-hexanoyl-ACPNADP+ oxidoreductase (3OAR4M6)
   4-methyl-3-oxo-hexanoyl-ACP + H+ + NADPH <-> 4-methyl-3-hydroxy-hexanoyl-ACP + NADP+  (cytosol)
   Genes: 742820.3.peg.1142 or 742820.3.peg.493 or 742820.3.peg.907

43. 4-methyl-3-hydroxy-hexanoyl-ACP hydro-lyase (3HAD4M6)
   4-methyl-3-hydroxy-hexanoyl-ACP -> 4-methyl-trans-hex-2-enoyl-ACP + H2O  (cytosol)
   Genes: 742820.3.peg.1139

44. 4-methyl-pentanoyl-ACPmalonyl-[acyl-carrier-protein] C-acyltransferase (decarboxylating) (3OAS4M5)
   4-methyl-pentanoyl-ACP + H+ + Malonyl-[acyl-carrier protein] -> 6-methyl-3-oxo-heptanoyl-ACP + acyl carrier protein + CO2  (cytosol)
   Genes: 742820.3.peg.1141 and 742820.3.peg.1146

45. 6-methyl-3-oxo-heptanoyl-ACPNADP+ oxidoreductase (3OAR6M7)
   6-methyl-3-oxo-heptanoyl-ACP + H+ + NADPH <-> 6-methyl-3-hydroxy-heptanoyl-ACP + NADP+  (cytosol)
   Genes: 742820.3.peg.1142 or 742820.3.peg.493 or 742820.3.peg.907

46. 6-methyl-3-hydroxy-heptanoyl-ACP hydro-lyase (3HAD6M7)
   6-methyl-3-hydroxy-heptanoyl-ACP -> 6-methyl-trans-hept-2-enoyl-ACP + H2O  (cytosol)
   Genes: 742820.3.peg.1139

47. 4-methyl-hexanoyl-ACPmalonyl-[acyl-carrier-protein] C-acyltransferase (decarboxylating) (3OAS4M6)
   4-methyl-hexanoyl-ACP + H+ + Malonyl-[acyl-carrier protein] -> 6-methyl-3-oxo-octanoyl-ACP + acyl carrier protein + CO2  (cytosol)
   Genes: 742820.3.peg.1141 and 742820.3.peg.1146

48. 6-methyl-3-oxo-octanoyl-ACPNADP+ oxidoreductase (3OAR6M8)
   6-methyl-3-oxo-octanoyl-ACP + H+ + NADPH <-> 6-methyl-3-hydroxy-octanoyl-ACP + NADP+  (cytosol)
   Genes: 742820.3.peg.1142 or 742820.3.peg.493 or 742820.3.peg.907

49. 6-methyl-3-hydroxy-octanoyl-ACP hydro-lyase (3HAD6M8)
   6-methyl-3-hydroxy-octanoyl-ACP -> 6-methyl-trans-oct-2-enoyl-ACP + H2O  (cytosol)
   Genes: 742820.3.peg.1139

50. 5-methyl-hexanoyl-ACPmalonyl-[acyl-carrier-protein] C-acyltransferase (decarboxylating) (3OAS5M6)
   5-methyl-hexanoyl-ACP + H+ + Malonyl-[acyl-carrier protein] -> 7-methyl-3-oxo-octanoyl-ACP + acyl carrier protein + CO2  (cytosol)
   Genes: 742820.3.peg.1141 and 742820.3.peg.1146

51. 7-methyl-3-oxo-octanoyl-ACPNADP+ oxidoreductase (3OAR7M8)
   7-methyl-3-oxo-octanoyl-ACP + H+ + NADPH <-> 7-methyl-3-hydroxy-octanoyl-ACP + NADP+  (cytosol)
   Genes: 742820.3.peg.1142 or 742820.3.peg.493 or 742820.3.peg.907

52. 7-methyl-3-hydroxy-octanoyl-ACP hydro-lyase (3HAD7M8)
   7-methyl-3-hydroxy-octanoyl-ACP -> 7-methyl-trans-oct-2-enoyl-ACP + H2O  (cytosol)
   Genes: 742820.3.peg.1139

53. 3-oxoacyl-[acyl-carrier-protein] synthase (n-C6:0) (3OAS60), EC 2.3.1.86
   Butyryl-ACP (n-C4:0ACP) + H+ + Malonyl-[acyl-carrier protein] -> 3-Oxohexanoyl-[acyl-carrier protein] + acyl carrier protein + CO2  (cytosol)
   Genes: 742820.3.peg.1141 and 742820.3.peg.1146

54. 3-oxoacyl-[acyl-carrier-protein] reductase (n-C6:0) (3OAR60), EC 1.1.1.100, 2.3.1.-, 2.3.1.85
   3-Oxohexanoyl-[acyl-carrier protein] + H+ + NADPH <-> (R)-3-Hydroxyhexanoyl-[acyl-carrier protein] + NADP+  (cytosol)
   Genes: 742820.3.peg.1142 or 742820.3.peg.493 or 742820.3.peg.907

55. 3-hydroxyacyl-[acyl-carrier-protein] dehydratase (n-C6:0) (3HAD60), EC 2.3.1.-, 2.3.1.85, 2.3.1.86
   (R)-3-Hydroxyhexanoyl-[acyl-carrier protein] -> H2O + trans-Hex-2-enoyl-[acyl-carrier protein]  (cytosol)
   Genes: 742820.3.peg.1139

56. 6-methyl-heptanoyl-ACPmalonyl-[acyl-carrier-protein] C-acyltransferase (decarboxylating) (3OAS6M7)
   6-methyl-heptanoyl-ACP + H+ + Malonyl-[acyl-carrier protein] -> 8-methyl-3-oxo-nonanoyl-ACP + acyl carrier protein + CO2  (cytosol)
   Genes: 742820.3.peg.1141 and 742820.3.peg.1146

57. 8-methyl-3-oxo-nonanoyl-ACPNADP+ oxidoreductase (3OAR8M9)
   8-methyl-3-oxo-nonanoyl-ACP + H+ + NADPH <-> 8-methyl-3-hydroxy-nonanoyl-ACP + NADP+  (cytosol)
   Genes: 742820.3.peg.1142 or 742820.3.peg.493 or 742820.3.peg.907

58. 8-methyl-3-hydroxy-nonanoyl-ACP hydro-lyase (3HAD8M9)
   8-methyl-3-hydroxy-nonanoyl-ACP -> 8-methyl-trans-non-2-enoyl-ACP + H2O  (cytosol)
   Genes: 742820.3.peg.1139

59. 6-methyl-octanoyl-ACPmalonyl-[acyl-carrier-protein] C-acyltransferase (decarboxylating) (3OAS6M8)
   6-methyl-octanoyl-ACP + H+ + Malonyl-[acyl-carrier protein] -> 8-methyl-3-oxo-decanoyl-ACP + acyl carrier protein + CO2  (cytosol)
   Genes: 742820.3.peg.1141 and 742820.3.peg.1146

60. 8-methyl-3-oxo-decanoyl-ACPNADP+ oxidoreductase (3OAR8M10)
   8-methyl-3-oxo-decanoyl-ACP + H+ + NADPH <-> 8-methyl-3-hydroxy-decanoyl-ACP + NADP+  (cytosol)
   Genes: 742820.3.peg.1142 or 742820.3.peg.493 or 742820.3.peg.907

61. 8-methyl-3-hydroxy-decanoyl-ACP hydro-lyase (3HAD8M10)
   8-methyl-3-hydroxy-decanoyl-ACP -> 8-methyl-trans-dec-2-enoyl-ACP + H2O  (cytosol)
   Genes: 742820.3.peg.1139

62. 7-methyl-octanoyl-ACPmalonyl-[acyl-carrier-protein] C-acyltransferase (decarboxylating) (3OAS7M8)
   7-methyl-octanoyl-ACP + H+ + Malonyl-[acyl-carrier protein] -> 9-methyl-3-oxo-decanoyl-ACP + acyl carrier protein + CO2  (cytosol)
   Genes: 742820.3.peg.1141 and 742820.3.peg.1146

63. 9-methyl-3-oxo-decanoyl-ACPNADP+ oxidoreductase (3OAR9M10)
   9-methyl-3-oxo-decanoyl-ACP + H+ + NADPH <-> 9-methyl-3-hydroxy-decanoyl-ACP + NADP+  (cytosol)
   Genes: 742820.3.peg.1142 or 742820.3.peg.493 or 742820.3.peg.907

64. 9-methyl-3-hydroxy-decanoyl-ACP hydro-lyase (3HAD9M10)
   9-methyl-3-hydroxy-decanoyl-ACP -> 9-methyl-trans-dec-2-enoyl-ACP + H2O  (cytosol)
   Genes: 742820.3.peg.1139

65. 3-oxoacyl-[acyl-carrier-protein] synthase (n-C8:0) (3OAS80), EC 2.3.1.86
   H+ + Hexanoyl-ACP (n-C6:0ACP) + Malonyl-[acyl-carrier protein] -> 3-Oxooctanoyl-[acyl-carrier protein] + acyl carrier protein + CO2  (cytosol)
   Genes: 742820.3.peg.1141 and 742820.3.peg.1146

66. 3-oxoacyl-[acyl-carrier-protein] reductase (n-C8:0) (3OAR80), EC 1.1.1.100, 2.3.1.-, 2.3.1.85
   3-Oxooctanoyl-[acyl-carrier protein] + H+ + NADPH <-> (R)-3-Hydroxyoctanoyl-[acyl-carrier protein] + NADP+  (cytosol)
   Genes: 742820.3.peg.1142 or 742820.3.peg.493 or 742820.3.peg.907

67. 3-hydroxyacyl-[acyl-carrier-protein] dehydratase (n-C8:0) (3HAD80), EC 2.3.1.-, 2.3.1.85, 2.3.1.86
   (R)-3-Hydroxyoctanoyl-[acyl-carrier protein] -> H2O + trans-Oct-2-enoyl-[acyl-carrier protein]  (cytosol)
   Genes: 742820.3.peg.1139

68. 8-methyl-decanoyl-ACPmalonyl-[acyl-carrier-protein] C-acyltransferase (decarboxylating) (3OAS8M10)
   8-methyl-decanoyl-ACP + H+ + Malonyl-[acyl-carrier protein] -> 10-methyl-3-oxo-dodecanoyl-ACP + acyl carrier protein + CO2  (cytosol)
   Genes: 742820.3.peg.1141 and 742820.3.peg.1146

69. 10-methyl-3-oxo-dodecanoyl-ACPNADP+ oxidoreductase (3OAR10M12)
   10-methyl-3-oxo-dodecanoyl-ACP + H+ + NADPH <-> 10-methyl-3-hydroxy-dodecanoyl-ACP + NADP+  (cytosol)
   Genes: 742820.3.peg.1142 or 742820.3.peg.493 or 742820.3.peg.907

70. 10-methyl-3-hydroxy-dodecanoyl-ACP hydro-lyase (3HAD10M12)
   10-methyl-3-hydroxy-dodecanoyl-ACP -> 10-methyl-trans-dodec-2-enoyl-ACP + H2O  (cytosol)
   Genes: 742820.3.peg.1139

71. 8-methyl-nonanoyl-ACPmalonyl-[acyl-carrier-protein] C-acyltransferase (decarboxylating) (3OAS8M9)
   8-methyl-nonanoyl-ACP + H+ + Malonyl-[acyl-carrier protein] -> 10-methyl-3-oxo-undecanoyl-ACP + acyl carrier protein + CO2  (cytosol)
   Genes: 742820.3.peg.1141 and 742820.3.peg.1146

72. 10-methyl-3-oxo-undecanoyl-ACPNADP+ oxidoreductase (3OAR10M11)
   10-methyl-3-oxo-undecanoyl-ACP + H+ + NADPH <-> 10-methyl-3-hydroxy-undecanoyl-ACP + NADP+  (cytosol)
   Genes: 742820.3.peg.1142 or 742820.3.peg.493 or 742820.3.peg.907

73. 10-methyl-3-hydroxy-undecanoyl-ACP hydro-lyase (3HAD10M11)
   10-methyl-3-hydroxy-undecanoyl-ACP -> 10-methyl-trans-undec-2-enoyl-ACP + H2O  (cytosol)
   Genes: 742820.3.peg.1139

74. 9-methyl-decanoyl-ACPmalonyl-[acyl-carrier-protein] C-acyltransferase (decarboxylating) (3OAS9M10)
   9-methyl-decanoyl-ACP + H+ + Malonyl-[acyl-carrier protein] -> 11-methyl-3-oxo-dodecanoyl-ACP + acyl carrier protein + CO2  (cytosol)
   Genes: 742820.3.peg.1141 and 742820.3.peg.1146

75. 11-methyl-3-oxo-dodecanoyl-ACPNADP+ oxidoreductase (3OAR11M12)
   11-methyl-3-oxo-dodecanoyl-ACP + H+ + NADPH <-> 11-methyl-3-hydroxy-dodecanoyl-ACP + NADP+  (cytosol)
   Genes: 742820.3.peg.1142 or 742820.3.peg.493 or 742820.3.peg.907

76. 11-methyl-3-hydroxy-dodecanoyl-ACP hydro-lyase (3HAD11M12)
   11-methyl-3-hydroxy-dodecanoyl-ACP -> 11-methyl-trans-dodec-2-enoyl-ACP + H2O  (cytosol)
   Genes: 742820.3.peg.1139

77. 3-hydroxyacyl-CoA ((R)-3-hydroxybutanoyl-CoA) (ECOAH1R)
   (R)-3-hydroxybutanoyl-CoA(4-) <-> crotonoyl-CoA(4-) + H2O  (cytosol)
   Genes: 742820.3.peg.453

78. beta-ketoacyl-ACP synthase (KAS14), EC 2.3.1.-, 2.3.1.179, 2.3.1.180
   Acetyl-ACP + H+ + Malonyl-[acyl-carrier protein] -> acyl carrier protein + Acetoacetyl-ACP + CO2  (cytosol)
   Genes: 742820.3.peg.1141 and 742820.3.peg.1146

79. 3-oxoacyl-[acyl-carrier-protein] reductase (n-C4:0) (3OAR40), EC 1.1.1.100
   Acetoacetyl-ACP + H+ + NADPH <-> (3R)-3-Hydroxyacyl-[acyl-carrier protein] + NADP+  (cytosol)
   Genes: 742820.3.peg.1142 or 742820.3.peg.493 or 742820.3.peg.907

80. 3-hydroxyacyl-[acyl-carrier-protein] dehydratase (n-C4:0) (3HAD40), EC 4.2.1.58
   (3R)-3-Hydroxyacyl-[acyl-carrier protein] -> But-2-enoyl-[acyl-carrier protein] + H2O  (cytosol)
   Genes: 742820.3.peg.1139

81. 3-hydroxy-palmetoyl-ACP synthesis (KAS_HP)
   2 H+ + Malonyl-[acyl-carrier protein] + Myristoyl-ACP (n-C14:0ACP) + NADPH -> R-3-hydroxypalmitoyl-[acyl-carrier protein] + acyl carrier protein + CO2 + NADP+  (cytosol)

Genes: 742820.3.peg.1139, 742820.3.peg.1142, 742820.3.peg.493, 742820.3.peg.907, 742820.3.peg.1141, 742820.3.peg.1146, 742820.3.peg.453